Galactose metabolism in Lactiplantibacillus plantarum
Subsystem of Lactobacillus plantarum FMNP01 (Tjmoutinho/Lactobacillus), a genome-scale metabolic model of Lactiplantibacillus plantarum. It holds 16 reactions and 21 genes.
The model file names no subsystems; reactions are grouped by the subsystem or pathway that their identifiers have in BiGG, VMH, KEGG or MetaCyc, so a group may be only a fragment of its pathway.

reaction | equation | compartment | EC | gene rule | PMID
rxn00214_c: UDPglucose 4-epimerase | UDP-glucose <-> UDP-galactose | cytosol | 5.1.3.2 | 1590__SBML_DOTJSBML_DOT__peg_._1571 or 1590__SBML_DOTJSBML_DOT__peg_._2361 or 1590__SBML_DOTJSBML_DOT__peg_._2800 or 1590__SBML_DOTJSBML_DOT__peg_._428 | -
rxn00358_c: UDP-D-galactopyranose furanomutase | UDP-galactose <-> UDP-D-galacto-1,4-furanose | cytosol | 5.4.99.9 | 1590__SBML_DOTJSBML_DOT__peg_._2333 or 1590__SBML_DOTJSBML_DOT__peg_._2378 | -
rxn00355_c: UTP:alpha-D-galactose-1-phosphate uridylyltransferase | UTP + D-Galactose 1-phosphate <-> PPi + UDP-galactose | cytosol | 2.7.7.10 | 1590__SBML_DOTJSBML_DOT__peg_._1862 or 1590__SBML_DOTJSBML_DOT__peg_._429 | -
rxn02318_c: D-Galactose 6-phosphate ketol-isomerase | 6-Phospho-D-galactose <-> D-Tagatose 6-phosphate | cytosol | 5.3.1.26 | 1590__SBML_DOTJSBML_DOT__peg_._375 | -
rxn02316_c: UTP:D-Tagatose 6-phosphate 1-phosphotransferase | UTP + D-Tagatose 6-phosphate <-> UDP + H+ + D-Tagatose 1,6-biphosphate | cytosol | 2.7.1.11 | 1590__SBML_DOTJSBML_DOT__peg_._2240 or 1590__SBML_DOTJSBML_DOT__peg_._2513 | -
rxn02315_c: CTP:D-Tagatose 6-phosphate 1-phosphotransferase | CTP + D-Tagatose 6-phosphate <-> H+ + CDP + D-Tagatose 1,6-biphosphate | cytosol | 2.7.1.11 | 1590__SBML_DOTJSBML_DOT__peg_._2240 or 1590__SBML_DOTJSBML_DOT__peg_._2513 | -
rxn02314_c: ATP:D-tagatose-6-phosphate 1-phosphotransferase | ATP + D-Tagatose 6-phosphate <-> ADP + H+ + D-Tagatose 1,6-biphosphate | cytosol | 2.7.1.11, 2.7.1.144, 2.7.1.56 | 1590__SBML_DOTJSBML_DOT__peg_._1580 or 1590__SBML_DOTJSBML_DOT__peg_._1783 or (1590__SBML_DOTJSBML_DOT__peg_._2240 or 1590__SBML_DOTJSBML_DOT__peg_._2513) or 1590__SBML_DOTJSBML_DOT__peg_._427 | -
rxn02317_c: ITP:D-Tagatose 6-phosphate 1-phosphotransferase | ITP + D-Tagatose 6-phosphate <-> H+ + IDP + D-Tagatose 1,6-biphosphate | cytosol | 2.7.1.11 | 1590__SBML_DOTJSBML_DOT__peg_._2240 or 1590__SBML_DOTJSBML_DOT__peg_._2513 | -
rxn03856_c: Galactitol-1-phosphate:NAD oxidoreductase | NAD + Galactitol 1-phosphate <-> NADH + H+ + D-Tagatose 6-phosphate | cytosol | 1.1.1.-, 1.1.1.251 | 1590__SBML_DOTJSBML_DOT__peg_._383 or 1590__SBML_DOTJSBML_DOT__peg_._383 | -
rxn02596_c: a-galactosidase (stachyose) | H2O + Stachyose -> Galactose + Melitose | cytosol | 3.2.1.22 | 1590__SBML_DOTJSBML_DOT__peg_._424 | -
rxn00817_c: melibiose galactohydrolase | H2O + Melibiose <-> D-Glucose + Galactose | cytosol | 3.2.1.22 | 1590__SBML_DOTJSBML_DOT__peg_._424 | -
rxn00808_c: ATP:D-galactose 1-phosphotransferase | ATP + Galactose <-> ADP + H+ + D-Galactose 1-phosphate | cytosol | 2.7.1.6 | 1590__SBML_DOTJSBML_DOT__peg_._427 | -
rxn00818_c: Raffinose galactohydrolase | H2O + Melitose -> Sucrose + Galactose | cytosol | 3.2.1.22 | 1590__SBML_DOTJSBML_DOT__peg_._424 | -
rxn00575_c: sucrose glucohydrolase | H2O + Sucrose -> D-Glucose + D-Fructose | cytosol | 3.2.1.10, 3.2.1.20, 3.2.1.48 | (1590__SBML_DOTJSBML_DOT__peg_._111 or 1590__SBML_DOTJSBML_DOT__peg_._93 or 1590__SBML_DOTJSBML_DOT__peg_._97) or 1590__SBML_DOTJSBML_DOT__peg_._312 | -
rxn00783_c: 2-dehydro-3-deoxy-D-galactonate-6-phosphate D-glyceraldehyde-3-phosphate-lyase (pyruvate-forming) | 2-Dehydro-3-deoxy-D-galactonate 6-phosphate <-> Pyruvate + Glyceraldehyde3-phosphate | cytosol | 4.1.2.21, 4.1.2.55 | 1590__SBML_DOTJSBML_DOT__peg_._564 | -
rxn03838_c: rxn03838 | H2O + Manninotriose -> Galactose + Melibiose | cytosol | 3.2.1.22 | 1590__SBML_DOTJSBML_DOT__peg_._424 | -